One subsystem of KBase model GCF_000014885.1, a genome-scale metabolic model of Shewanella piezotolerans WP3: 10 reactions and 8 genes.
The model file names no subsystems; reactions are grouped by the subsystem or pathway that their identifiers have in BiGG, VMH, KEGG or MetaCyc, so a group may be only a fragment of its pathway.

1. (S)-2-Aceto-2-hydroxybutanoate:NADP+ oxidoreductase (isomerizing), EC 1.1.1.86, 5.4.99.3
   2-Aceto-2-hydroxybutanoate <=> (R)-3-Hydroxy-3-methyl-2-oxopentanoate  (cytosol)
   Genes: SWP_RS01625

2. (R)-2,3-Dihydroxy-3-methylpentanoate:NADP+ oxidoreductase (isomerizing), EC 1.1.1.86
   NADP + 2,3-Dihydroxy-3-methylvalerate <=> NADPH + H+ + (R)-3-Hydroxy-3-methyl-2-oxopentanoate  (cytosol)
   Genes: SWP_RS01625

3. L-Valine:pyruvate aminotransferase, EC 2.6.1.66
   Pyruvate + L-Valine <=> L-Alanine + 3-Methyl-2-oxobutanoate  (cytosol)
   Genes: SWP_RS14245

4. acetyl-CoA:3-methyl-2-oxobutanoate C-acetyltransferase (thioester-hydrolysing, carboxymethyl-forming), EC 2.3.3.13, 4.1.3.12
   H2O + Acetyl-CoA + 3-Methyl-2-oxobutanoate => CoA + H+ + 2-Isopropylmalate  (cytosol)
   Genes: SWP_RS09890

5. 2-Isopropylmalate hydro-lyase, EC 4.2.1.33
   2-Isopropylmalate <=> H2O + 2-Isopropylmaleate  (cytosol)
   Genes: SWP_RS09905 or SWP_RS09900 or (SWP_RS09900 and SWP_RS09905)

6. 3-Isopropylmalate hydro-lyase, EC 4.2.1.33
   3-Isopropylmalate <=> H2O + 2-Isopropylmaleate  (cytosol)
   Genes: SWP_RS09905 or SWP_RS09900 or (SWP_RS09900 and SWP_RS09905)

7. 3-Isopropylmalate:NAD+ oxidoreductase, EC 1.1.1.85
   NAD + 3-Isopropylmalate <=> NADH + H+ + 2-isopropyl-3-oxosuccinate  (cytosol)
   Genes: SWP_RS09895

8. L-Isoleucine:NAD+ oxidoreductase(deaminating), EC 1.4.1.9
   H2O + NAD + L-Isoleucine <=> NADH + NH3 + H+ + 3MOP  (cytosol)
   Genes: SWP_RS08240

9. (R)-2,3-Dihydroxy-3-methylpentanoate hydro-lyase, EC 4.2.1.9
   2,3-Dihydroxy-3-methylvalerate => H2O + 3MOP  (cytosol)
   Genes: SWP_RS01645

10. (R)-2,3-Dihydroxy-3-methylbutanoate:NADP+ oxidoreductase (isomerizing), EC 1.1.1.86
   NADP + 2,3-Dihydroxy-isovalerate <=> NADPH + H+ + 2-Oxo-3-hydroxyisovalerate  (cytosol)
   Genes: SWP_RS01625

Subsystem: Valine, leucine and isoleucine biosynthesis